AGORA2 Escherichia coli DEC2E: Benzoate degradation
Organism: Escherichia coli DEC2E
3 reactions and 2 genes.

1. 3-oxoadipyl-CoA thiolase (3OXCOAT), EC 2.3.1.174
   CoA + 3-Oxoadipyl-CoA → Acetyl-CoA + Succinyl-CoA  (cytosol)

2. 1,2-dihydrodihydroxybenzoate dehydrogenase (BZDIOLDH), EC 1.3.1.25
   cis-1,2-dihydroxycyclohexa-3,5-diene-1-carboxylate + NAD+ → Catechol + CO2 + H+ + NADH  (cytosol)
   Genes: WP_000347657.1

3. benzoylformate carboxy-lyase (BZLFCL)
   Benzoylformate + H+ ⇌ Benzaldehyde + CO2  (cytosol)
   Genes: BD19_RS14720

Genes: WP_000347657.1, BD19_RS14720